Lipids in Bacillus subtilis subsp. subtilis str. 168
Subsystem of PaL2_transposed_filled_constrained (YahyaFarooqi/AntiGEM), a genome-scale metabolic model of Bacillus subtilis subsp. subtilis str. 168. It holds 28 reactions and 21 genes.
The model file names no subsystems; reactions are grouped by the subsystem or pathway that their identifiers have in BiGG, VMH, KEGG or MetaCyc, so a group may be only a fragment of its pathway.

- Acetoacetyl-CoA + H+ + NADH → S 3 Hydroxybutyryl CoA + NAD+ in the cytosol. 3 hydroxyacyl CoA dehydrogenase  acetoacetyl CoA (EC 1.1.1.35), encoded by fadN or mmgB.
- S 3 Hydroxybutyryl CoA → Crotonoyl-CoA + H2O in the cytosol. 3 hydroxyacyl CoA dehydratase  3 hydroxybutanoyl CoA (EC 4.2.1.150, 4.2.1.17, 4.2.1.55), encoded by ldeF or fadB.
- 2-Methylprop-2-enoyl-CoA + H2O + H+ → S 3 Hydroxyisobutyryl CoA in the cytosol. Enoyl CoA hydratase  bacterial (EC 4.2.1.17), encoded by ldeF or fadB. Closed in the default model.
- (S)-3-Hydroxydodecanoyl-CoA → H2O + Trans Dodec 2 enoyl CoA in the cytosol. 3 hydroxyacyl CoA dehydratase  3 hydroxydodecanoyl CoA (EC 4.2.1.17, 4.2.1.74), encoded by fadB or ldeF.
- H+ + NADH + Trans Dodec 2 enoyl CoA → Dodecanoyl CoA n C120CoA + NAD+ in the cytosol. Acyl CoA dehydrogenase  dodecanoyl CoA, encoded by mmgC or acdA.
- Acetyl-CoA + Dodecanoyl CoA n C120CoA → 3-Oxotetradecanoyl-CoA + CoA in the cytosol. Acetyl CoA C acyltransferase  dodecanoyl CoA, encoded by fadA.
- ATP + CoA + Fatty acid (Iso-C14:0) → AMP + Iso C140 CoA + Diphosphate in the cytosol. Fatty acid  CoA ligase  Iso C140, encoded by ldeI or yhfT or lcfA or lcfB.
- 0.01 1 Acyl sn glycerol 3 phsophate + 0.07 Iso C170 CoA + 0.17 Anteiso C170 CoA + 0.01 Iso C140 CoA + 0.2 Iso C150 CoA + 0.34 Anteiso C150 CoA + 0.05 Iso C160 CoA + 0.1 Palmitoyl-CoA (n-C16:0CoA) + 0.03 Stearyl CoA n C180CoA + 0.03 Tetradecanoyl-CoA (n-C14:0CoA) → 0.01 1 2 diacyl sn glycerol 3 phosphate + CoA in the cytosol. 1 acylglycerol 3 phosphate O acyltransferase, encoded by plsC.
- 0.01 1 2 diacyl sn glycerol 3 phosphate + H2O → 0.01 1 2 diacylglycerol + Phosphate in the cytosol. Phosphatidic acid phosphatase, no gene assigned.
- 0.01 1 2 diacylglycerol + UDPglucose → H+ + 0.01 Monoglucosyl 1 2 diacylglycerol + UDP in the cytosol. UDP glucosyltransferase  monoglucosyl, encoded by ugtP.
- 0.01 1 2 diacylglycerol + 3 UDPglucose → 3 H+ + 0.01 Triglucosyl 1 2 diacylglycerol + 3 UDP in the cytosol. UDP glucosyltransferase  triglucosyl, encoded by ugtP.
- 0.01 1 2 diacylglycerol + 2 UDPglucose → 0.01 Diglucosyl 1 2 diacylglycerol + 2 H+ + 2 UDP in the cytosol. UDP glucosyltransferase  diglucosyl, encoded by ugtP.
- 0.01 1 2 diacyl sn glycerol 3 phosphate + CTP + H+ → 0.01 CDPdiacylglycerol B subtilis + Diphosphate in the cytosol. Phosphatidate cytidylyltransferase, encoded by cdsA.
- 0.01 CDPdiacylglycerol B subtilis + Glycerol 3-phosphate → CMP + H+ + 0.01 Phosphatidylglycerophosphate B subtilis in the cytosol. CDPdiacylglycerolsn glycerol 3 phosphate 3 phosphatidyltransferase, encoded by pgsA.
- H2O + 0.01 Phosphatidylglycerophosphate B subtilis → 0.01 Phosphatidylglycerol B subtils + Phosphate in the cytosol. Phosphatidylglycerophosphate phosphohydrolase, no gene assigned.
- 0.02 Phosphatidylglycerol B subtils → 0.01 Cardiolipin B subtilis + Glycerol in the cytosol. Cardiolipin synthase, encoded by clsB or clsC or clsA.
- ATP + L-Lysine + 0.01 Phosphatidylglycerol B subtils → AMP + H+ + 0.01 Lysylphophatidylglycerol + Diphosphate in the cytosol. Lysylphosphatidylglycerol synthesis, encoded by BG12900.
- 0.01 CDPdiacylglycerol B subtilis + L-Serine → CMP + H+ + 0.01 Phosphatidylserine B subtilis in the cytosol. CDPdiacylglycerol serine O phosphatidyltransferase, encoded by pssA.
- 0.01 Phosphatidylserine B subtilis → CO2 + 0.01 Phosphatidylethanolamine B subtilis in the cytosol. Phosphatidylserine decarboxylase, encoded by psd.
- 0.07 Iso C170 CoA + 0.17 Anteiso C170 CoA + 0.01 Iso C140 CoA + 0.2 Iso C150 CoA + 0.34 Anteiso C150 CoA + 0.05 Iso C160 CoA + Glycerol 3-phosphate + 0.1 Palmitoyl-CoA (n-C16:0CoA) + 0.03 Stearyl CoA n C180CoA + 0.03 Tetradecanoyl-CoA (n-C14:0CoA) → 0.01 1 Acyl sn glycerol 3 phsophate + CoA in the cytosol. Glycerol 3 phosphate O acyltransferase, no gene assigned.
- ATP + CoA + Fatty acid (Iso-C15:0) → AMP + Iso C150 CoA + Diphosphate in the cytosol. Fatty acid  CoA ligase  Iso C150, encoded by yhfT or ldeI or lcfA or lcfB.
- Trans-Dec-2-enoyl-CoA + H+ + NADH → Decanoyl CoA + NAD+ in the cytosol. Acyl CoA dehydrogenase  decanoyl CoA (EC 1.3.99.3), encoded by acdA or mmgC.
- Acetyl-CoA + Decanoyl CoA → 3-Oxododecanoyl-CoA + CoA in the cytosol. Acetyl CoA C acyltransferase  decanoyl CoA (EC 2.3.1.16), encoded by fadA.
- H+ + Trans-Hexadec-2-enoyl-CoA + NADH → NAD+ + Palmitoyl-CoA (n-C16:0CoA) in the cytosol. Acyl-CoA dehydrogenase (hexadecanoyl-CoA), encoded by mmgC or acdA.
- ATP + CoA + Fatty acid (Iso-C17:0) → AMP + Iso C170 CoA + Diphosphate in the cytosol. Fatty acid  CoA ligase  Iso C170, encoded by yhfT or ldeI or lcfB or lcfA.
- ATP + CoA + Fatty acid (Anteiso-C17:0) → AMP + Anteiso C170 CoA + Diphosphate in the cytosol. Fatty acid  CoA ligase  anteiso C170, encoded by lcfA or lcfB or yhfT or ldeI.
- ATP + CoA + Fatty acid (Anteiso-C15:0) → AMP + Anteiso C150 CoA + Diphosphate in the cytosol. Fatty acid  CoA ligase  anteiso C150, encoded by lcfA or ldeI or yhfT or lcfB.
- ATP + CoA + Fatty acid (iso-C16:0) → AMP + Iso C160 CoA + Diphosphate in the cytosol. Fatty acid  CoA ligase  Iso C160, encoded by lcfB or yhfT or ldeI or lcfA.